Blood group synthesis in Homo sapiens
Subsystem of Context-specific HBEC model from Recon3D via FASTCORE (MSBIDynamics/HMPV-Host-VBOF), a genome-scale metabolic model of Homo sapiens. It holds 34 reactions and 11 genes.

1. UDP-GlcNac:Betagal Beta-1, 3-N-Acetylglucosaminyltransferase 5
   Galactosyl Glucosyl Ceramide + Uridine-5'-Diphosphate-N-Acetyl-Alpha-D-Glucosamine → H+ + Uridine Diphosphate + Lactotriaosylceramide  (Golgi)
   Genes: B3GNT5

2. Beta Galactosyltransferase, EC 2.4.1.86
   Uridine-5'-Diphosphate-D-Galactose + Lactotriaosylceramide → H+ + Uridine Diphosphate + D-Glucosylceramide  (Golgi)
   Note: general reaction - no gene association get NJ

3. Galactoside 2-Alpha-L-Fucosyltransferase 1, EC 2.4.1.69
   D-Glucosylceramide + Guanosine-5'-Diphosphate-L-Fucose → H+ + Type Ih Glycolipid + GDP  (Golgi)
   Genes: FUT1
   Evidence: PMID 2118655

4. Abo Blood Group (Transferase A, Alpha 1-3-N-Acetylgalactosaminyltransferase, EC 2.6.1.39
   Type Ih Glycolipid + Uridine-5'-Diphosphate-N-Acetyl-D-Galactosamine → H+ + Uridine Diphosphate + Type Ia Glycolipid  (Golgi)
   Genes: ABO
   Evidence: PMID 11421346, 12198488, 2121736

5. Fucosyltransferase 3 (Galactoside 3 (4)-L-Fucosyltransferase, Lewis Blood Group Included) 1, EC 2.4.1.65
   Type Ia Glycolipid + Guanosine-5'-Diphosphate-L-Fucose → H+ + GDP + (Gal)2 (GalNac)1 (Glc)1 (GlcNac)1 (LFuc)2 (Cer)1  (Golgi)
   Genes: FUT3
   Evidence: PMID 12424536, 12493760, 1977660

6. Abo Blood Group (Transferase A, Alpha 1-3-N-Acetylgalactosaminyltransferase
   Uridine-5'-Diphosphate-D-Galactose + Type Ih Glycolipid → H+ + Uridine Diphosphate + Gal-Alpha1->3(Fuc-Alpha1->2)Gal-Beta1->3GlcNac-Beta1->3LacCer  (Golgi)
   Genes: ABO
   Evidence: PMID 11421346, 12198488, 2121736

7. Fucosyltransferase 3 (Galactoside 3 (4)-L-Fucosyltransferase, Lewis Blood Group Included) 1, EC 2.4.1.65
   Gal-Alpha1->3(Fuc-Alpha1->2)Gal-Beta1->3GlcNac-Beta1->3LacCer + Guanosine-5'-Diphosphate-L-Fucose → H+ + GDP + (Gal)3 (Glc)1 (GlcNac)1 (LFuc)2 (Cer)1  (Golgi)
   Genes: FUT3
   Evidence: PMID 12424536, 12493760, 1977660

8. Fucosyltransferase 3 (Galactoside 3 (4)-L-Fucosyltransferase, Lewis Blood Group Included) 1, EC 2.4.1.65
   Type Ih Glycolipid + Guanosine-5'-Diphosphate-L-Fucose → H+ + GDP + Leb Glycolipid  (Golgi)
   Genes: FUT3
   Evidence: PMID 12424536, 12493760, 1977660

9. 3-Galactosyl-N-Acetylglucosaminide 4-Alpha-L-Fucosyltransferase, EC 2.4.1.65
   Type Ih Glycolipid + Guanosine-5'-Diphosphate-L-Fucose → GDP + Lea Glycolipid  (Golgi)
   Genes: FUT5 or FUT6 or FUT3

10. Fucosyltransferase 3 (Galactoside 3 (4)-L-Fucosyltransferase, Lewis Blood Group Included) 1, EC 2.4.1.65
   D-Glucosylceramide + Guanosine-5'-Diphosphate-L-Fucose → H+ + GDP + Lea Glycolipid  (Golgi)
   Genes: FUT3
   Evidence: PMID 12424536, 12493760, 1977660

11. St3 Beta-Galactoside Alpha-2, 3-Sialyltransferase 3, EC 2.4.99.6
   D-Glucosylceramide + Cytidine-5'-Monophosphate-N-Acetyl-Beta-Neuraminate → H+ + Cytidine 5'-Monophosphate + (Gal)3 (Glc)1 (GlcNac)1 (Cer)1  (Golgi)
   Genes: ST3GAL3 or ST3GAL3 or ST3GAL3 or ST3GAL3 or ST3GAL3 or ST3GAL3 or ST3GAL3 or ST3GAL3 or ST3GAL3 or ST3GAL3 or ST3GAL3
   Evidence: PMID 8333853

12. Fucosyltransferase 3 (Galactoside 3 (4)-L-Fucosyltransferase, Lewis Blood Group Included) 1, EC 2.4.1.65
   Guanosine-5'-Diphosphate-L-Fucose + (Gal)3 (Glc)1 (GlcNac)1 (Cer)1 → H+ + GDP + Iv3-A-Neu5Ac,Iii4-A-Fuc-Lc4Cer  (Golgi)
   Genes: FUT3
   Evidence: PMID 12424536, 12493760, 1977660

13. UDP-GlcNac:Betagal Beta-1, 3-N-Acetylglucosaminyltransferase 3, Golgi Apparatus
   Uridine-5'-Diphosphate-D-Galactose + Lactotriaosylceramide → H+ + Uridine Diphosphate + Lactoneotetraosylceramide  (Golgi)
   Genes: B3GNT3
   Evidence: PMID 10072769

14. UDP-GlcNac:Betagal Beta-1, 3-N-Acetylglucosaminyltransferase 1, EC 2.4.1.62
   Uridine-5'-Diphosphate-N-Acetyl-Alpha-D-Glucosamine + Lactoneotetraosylceramide → H+ + Uridine Diphosphate + N-Acetyl-D-Glucosaminyl-1,3-Beta-D-Galactosyl-1,4-N-Acetyl-Beta-D-Glucosaminyl-1,3-Beta-D-Galactosyl-1,4-Beta-D-Glucosylceramide  (Golgi)
   Genes: B3GNT2
   Evidence: PMID 12855703

15. UDP-GlcNac:Betagal Beta-1, 3-N-Acetylglucosaminyltransferase 3, Golgi Apparatus
   Uridine-5'-Diphosphate-D-Galactose + N-Acetyl-D-Glucosaminyl-1,3-Beta-D-Galactosyl-1,4-N-Acetyl-Beta-D-Glucosaminyl-1,3-Beta-D-Galactosyl-1,4-Beta-D-Glucosylceramide → H+ + Uridine Diphosphate + Nlc6Cer  (Golgi)
   Genes: B3GNT3
   Evidence: PMID 10072769

16. UDP-GlcNac:Betagal Beta-1, 3-N-Acetylglucosaminyltransferase 1, EC 2.4.1.62
   Uridine-5'-Diphosphate-N-Acetyl-Alpha-D-Glucosamine + Nlc6Cer → H+ + Uridine Diphosphate + Nlc7Cer  (Golgi)
   Genes: B3GNT2 or B3GNT2
   Evidence: PMID 12855703

17. UDP-GlcNac:Betagal Beta-1, 3-N-Acetylglucosaminyltransferase 3, Golgi Apparatus
   Uridine-5'-Diphosphate-D-Galactose + Nlc7Cer → H+ + Uridine Diphosphate + Nlc8Cer  (Golgi)
   Genes: B3GNT3
   Evidence: PMID 10072769

18. Alpha- (1, 3)-Fucosyltransferase, EC 2.4.1.152
   Nlc8Cer + Guanosine-5'-Diphosphate-L-Fucose → H+ + GDP + (Gal)4 (Glc)1 (GlcNac)3 (LFuc)1 (Cer)1  (Golgi)
   Genes: FUT9
   Evidence: PMID 10386598

19. Alpha- (1, 3)-Fucosyltransferase, EC 2.4.1.152
   Guanosine-5'-Diphosphate-L-Fucose + (Gal)4 (Glc)1 (GlcNac)3 (LFuc)1 (Cer)1 → H+ + GDP + (Gal)4 (Glc)1 (GlcNac)3 (LFuc)2 (Cer)1  (Golgi)
   Genes: FUT9
   Evidence: PMID 10386598

20. Alpha- (1, 3)-Fucosyltransferase, EC 2.4.1.152
   Guanosine-5'-Diphosphate-L-Fucose + (Gal)4 (Glc)1 (GlcNac)3 (LFuc)2 (Cer)1 → H+ + GDP + (Gal)4 (Glc)1 (GlcNac)3 (LFuc)3 (Cer)1  (Golgi)
   Genes: FUT9
   Evidence: PMID 10386598

21. Galactoside 2-Alpha-L-Fucosyltransferase 1, EC 2.4.1.69
   Nlc6Cer + Guanosine-5'-Diphosphate-L-Fucose → H+ + Vi2Fuc-Nlc6 + GDP  (Golgi)
   Genes: FUT1
   Evidence: PMID 2118655

22. Abo Blood Group (Transferase A, Alpha 1-3-N-Acetylgalactosaminyltransferase
   Uridine-5'-Diphosphate-N-Acetyl-D-Galactosamine + Vi2Fuc-Nlc6 → H+ + Uridine Diphosphate + (Gal)3 (GalNac)1 (Glc)1 (GlcNac)2 (LFuc)1 (Cer)1  (Golgi)
   Genes: ABO
   Evidence: PMID 11421346, 12198488, 2121736

23. UDP-GlcNac:Betagal Beta-1, 3-N-Acetylglucosaminyltransferase 3, Golgi Apparatus
   Uridine-5'-Diphosphate-D-Galactose + (Gal)3 (GalNac)1 (Glc)1 (GlcNac)2 (LFuc)1 (Cer)1 → H+ + Uridine Diphosphate + (Gal)4 (GalNac)1 (Glc)1 (GlcNac)2 (LFuc)1 (Cer)1  (Golgi)
   Genes: B3GNT3
   Evidence: PMID 10072769

24. Galactoside 2-Alpha-L-Fucosyltransferase 1, EC 2.4.1.69
   (Gal)4 (GalNac)1 (Glc)1 (GlcNac)2 (LFuc)1 (Cer)1 + Guanosine-5'-Diphosphate-L-Fucose → H+ + (Gal)4 (GalNac)1 (Glc)1 (GlcNac)2 (LFuc)2 (Cer)1 + GDP  (Golgi)
   Genes: FUT1
   Evidence: PMID 2118655

25. Abo Blood Group (Transferase A, Alpha 1-3-N-Acetylgalactosaminyltransferase
   Uridine-5'-Diphosphate-N-Acetyl-D-Galactosamine + (Gal)4 (GalNac)1 (Glc)1 (GlcNac)2 (LFuc)2 (Cer)1 → H+ + Uridine Diphosphate + Type Iiiab  (Golgi)
   Genes: ABO
   Evidence: PMID 11421346, 12198488, 2121736

26. N-Acetyllactosaminide Beta-1, 6-N-Acetylglucosaminyl-Transferase, EC 2.4.1.150
   Uridine-5'-Diphosphate-N-Acetyl-Alpha-D-Glucosamine + Nlc6Cer → H+ + Uridine Diphosphate + (Gal)3 (Glc)1 (Glcnac)3 (Cer)1  (Golgi)
   Genes: GCNT2
   Evidence: PMID 15161861, 8449405

27. UDP-GlcNac:Betagal Beta-1, 3-N-Acetylglucosaminyltransferase 3, Golgi Apparatus
   Uridine-5'-Diphosphate-D-Galactose + (Gal)3 (Glc)1 (Glcnac)3 (Cer)1 → H+ + Uridine Diphosphate + I-Antigen  (Golgi)
   Genes: B3GNT3
   Evidence: PMID 10072769

28. Galactoside 2-Alpha-L-Fucosyltransferase 1, EC 2.4.1.69
   I-Antigen + 2 Guanosine-5'-Diphosphate-L-Fucose → 2 H+ + (Gal)4 (Glc)1 (GlcNac)3 (LFuc)2 (Cer)1 + 2 GDP  (Golgi)
   Genes: FUT1
   Evidence: PMID 2118655

29. Abo Blood Group (Transferase A, Alpha 1-3-N-Acetylgalactosaminyltransferase
   2 Uridine-5'-Diphosphate-D-Galactose + (Gal)4 (Glc)1 (GlcNac)3 (LFuc)2 (Cer)1 → 2 H+ + 2 Uridine Diphosphate + (Gal)6 (Glc)1 (GlcNac)3 (LFuc)2 (Cer)1  (Golgi)
   Genes: ABO
   Evidence: PMID 11421346, 12198488, 2121736

30. Galactoside 2-Alpha-L-Fucosyltransferase 1, EC 2.4.1.69
   Lactoneotetraosylceramide + Guanosine-5'-Diphosphate-L-Fucose → H+ + Type Iih Glycolipid + GDP  (Golgi)
   Genes: FUT1
   Evidence: PMID 2118655

31. Abo Blood Group (Transferase A, Alpha 1-3-N-Acetylgalactosaminyltransferase
   Uridine-5'-Diphosphate-N-Acetyl-D-Galactosamine + Type Iih Glycolipid → H+ + Uridine Diphosphate + (Gal)2 (GalNac)1 (Glc)1 (GlcNac)1 (LFuc)1 (Cer)1  (Golgi)
   Genes: ABO
   Evidence: PMID 11421346, 12198488, 2121736

32. UDP-GlcNac:Betagal Beta-1, 3-N-Acetylglucosaminyltransferase 3, Golgi Apparatus, EC 2.4.1.86
   Uridine-5'-Diphosphate-D-Galactose + (Gal)2 (GalNac)1 (Glc)1 (GlcNac)1 (LFuc)1 (Cer)1 → H+ + Uridine Diphosphate + (Gal)3 (GalNac)1 (Glc)1 (GlcNac)1 (LFuc)1 (Cer)1  (Golgi)
   Genes: B3GNT3
   Evidence: PMID 10072769

33. Galactoside 2-Alpha-L-Fucosyltransferase 1, EC 2.4.1.69
   (Gal)3 (GalNac)1 (Glc)1 (GlcNac)1 (LFuc)1 (Cer)1 + Guanosine-5'-Diphosphate-L-Fucose → H+ + Type Iiih Glycolipid + GDP  (Golgi)
   Genes: FUT1
   Evidence: PMID 2118655

34. Abo Blood Group (Transferase A, Alpha 1-3-N-Acetylgalactosaminyltransferase
   Uridine-5'-Diphosphate-N-Acetyl-D-Galactosamine + Type Iiih Glycolipid → H+ + Uridine Diphosphate + Type Iiia Glycolipid  (Golgi)
   Genes: ABO
   Evidence: PMID 11421346, 12198488, 2121736